Pathway: Pentose and glucuronate interconversions - Bacillus sp. WP8
KEGG pathway bacw00040
Organism: Bacillus sp. WP8 (Prokaryotes > Bacteria > Bacilli > Bacillus)
Projected from a reference pathway through KEGG orthologs, so not all of it need apply to this organism.
Class: Metabolism > Carbohydrate metabolism

[Galacturonate degradation, bacteria, galacturonate => pyruvate + glyceraldehyde-3P (module M00631, complete in this genome)]
1) D-Galacturonate <=> D-Tagaturonate (R01983, EC 5.3.1.12). Catalysed by glucuronate isomerase: QR42_15075.
2) D-Tagaturonate => D-Altronate. D-Altronate + NAD+ <=> D-Tagaturonate + NADH + H+ (R02555, EC 1.1.1.58). Catalysed by tagaturonate reductase: QR42_15065.
3) D-Altronate => 2-Dehydro-3-deoxy-D-gluconate. D-Altronate <=> 2-Dehydro-3-deoxy-D-gluconate + H2O (R01540, EC 4.2.1.7). Catalysed by altronate hydrolase: QR42_15060.
4) 2-Dehydro-3-deoxy-D-gluconate <=> 2-Dehydro-3-deoxy-6-phospho-D-gluconate. ATP + 2-Dehydro-3-deoxy-D-gluconate <=> ADP + 2-Dehydro-3-deoxy-6-phospho-D-gluconate (R01541, EC 2.7.1.45). Catalysed by 2-dehydro-3-deoxygluconokinase: QR42_16305.
5) 2-Dehydro-3-deoxy-6-phospho-D-gluconate <=> Pyruvate + D-Glyceraldehyde 3-phosphate. 2-Dehydro-3-deoxy-6-phospho-D-gluconate <=> D-Glyceraldehyde 3-phosphate + Pyruvate (R05605, EC 4.1.2.14). Catalysed by 2-dehydro-3-deoxyphosphogluconate aldolase / (4S)-4-hydroxy-2-oxoglutarate aldolase: QR42_16300.

[Further reactions]
- UDP-glucose <=> UDP-glucuronate. UDP-glucose + H2O + 2 NAD+ <=> UDP-glucuronate + 2 NADH + 2 H+ (R00286, EC 1.1.1.22). Catalysed by UDPglucose 6-dehydrogenase: QR42_16125, QR42_16460.
- Xylitol <=> D-Xylulose. Xylitol + NAD+ <=> D-Xylulose + NADH + H+ (R01896, EC 1.1.1.14). Catalysed by L-iditol 2-dehydrogenase: QR42_06065.
- D-Xylulose <=> D-Xylulose 5-phosphate. ATP + D-Xylulose <=> ADP + D-Xylulose 5-phosphate (R01639, EC 2.7.1.17). Catalysed by xylulokinase: QR42_09305.
- Pectin => Pectate. Pectin + n H2O <=> n Methanol + Pectate (R02362, EC 3.1.1.11). Catalysed by pectinesterase: QR42_09230.
- D-Glucose 1-phosphate => UDP-glucose. UTP + D-Glucose 1-phosphate <=> Diphosphate + UDP-glucose (R00289, EC 2.7.7.9). Catalysed by UTP--glucose-1-phosphate uridylyltransferase: QR42_16175.
- D-Glucuronate <=> D-Fructuronate (R01482, EC 5.3.1.12). Catalysed by glucuronate isomerase: QR42_15075.
- D-Mannonate <=> 2-Dehydro-3-deoxy-D-gluconate. D-Mannonate <=> 2-Dehydro-3-deoxy-D-gluconate + H2O (R05606, EC 4.2.1.8). Catalysed by mannonate dehydratase: QR42_02055.
- D-Xylose <=> D-Xylulose (R01432, EC 5.3.1.5). Catalysed by xylose isomerase: QR42_09310.
- Pectate => 4-(4-Deoxy-alpha-D-gluc-4-enuronosyl)-D-galacturonate. Pectate <=> 4-(4-Deoxy-alpha-D-gluc-4-enuronosyl)-D-galacturonate + Pectate (R02361, EC 4.2.2.2). Catalysed by pectate lyase: QR42_17605.
- 5-Dehydro-4-deoxy-D-glucuronate <=> (4S)-4,6-Dihydroxy-2,5-dioxohexanoate (R04383, EC 5.3.1.17). Catalysed by 4-deoxy-L-threo-5-hexosulose-uronate ketol-isomerase: QR42_16315.
- 2-Dehydro-3-deoxy-D-gluconate <=> (4S)-4,6-Dihydroxy-2,5-dioxohexanoate. 2-Dehydro-3-deoxy-D-gluconate + NAD+ <=> (4S)-4,6-Dihydroxy-2,5-dioxohexanoate + NADH + H+ (R01542, EC 1.1.1.127). Catalysed by 2-dehydro-3-deoxy-D-gluconate 5-dehydrogenase: QR42_16320.
- D-Ribulose 5-phosphate <=> D-Xylulose 5-phosphate (R01529, EC 5.1.3.1). Catalysed by ribulose-phosphate 3-epimerase: QR42_07550.
- L-Arabinose <=> L-Ribulose (R01761, EC 5.3.1.4). Catalysed by L-arabinose isomerase: QR42_11700.
- L-Ribulose 5-phosphate <=> D-Xylulose 5-phosphate (R05850, EC 5.1.3.4). Catalysed by L-ribulose-5-phosphate 4-epimerase: araD (QR42_11705).

[Modules complete in this genome]
- Galacturonate degradation, bacteria, galacturonate => pyruvate + glyceraldehyde-3P (M00631)
